1227363.6 (emmamglass/ProbioticsAndWomensHealth): Ubiquinone and other terpenoid-quinone biosynthesis
Organism: Ligilactobacillus saerimneri 30a
9 reactions and 7 genes.
The model file names no subsystems; reactions are grouped by the subsystem or pathway that their identifiers have in BiGG, VMH, KEGG or MetaCyc, so a group may be only a fragment of its pathway.
Identifiers like mdv:C5Q96_00430 are KEGG genes, often of other species, which seem to stand in for this genome's matching genes.

1. Tyrosine Transaminase (rxn37937_c), EC 2.6.1.1, 2.6.1.5, 2.6.1.57
   2-Oxoglutarate + L-Tyrosine ⇌ p-hydroxyphenylpyruvate + L-Glutamate  (cytosol)
   Genes: mdv:C5Q96_00430

2. R08774 (rxn15783_c), EC 2.1.1.201
   2-Polyprenyl-6-methoxy-1,4-benzoquinone + S-Adenosyl-L-methionine ⇌ 2-Polyprenyl-3-methyl-6-methoxy-1,4-benzoquinone + S-Adenosyl-homocysteine + H+  (cytosol)
   Genes: lpx:ASU28_12705 or msz:MSSIH_2251 or barc:AOA65_2120

3. S-Adenosyl-L-Methione:Demethylmenaquinone Methyltransferase (rxn06831_c), EC 2.1.1.163
   2dmmq7 + S-Adenosyl-L-methionine ⇌ mql7 + S-Adenosyl-homocysteine + H+  (cytosol)
   Genes: lpx:ASU28_12705 or msz:MSSIH_2251 or barc:AOA65_2120

4. S-adenosyl-L-methione:demethylmenaquinol methyltransferase (rxn16584_c), EC 2.1.1.163
   Demethylmenaquinol + S-Adenosyl-L-methionine ⇌ Menaquinol + S-Adenosyl-homocysteine + H+  (cytosol)
   Genes: lpx:ASU28_12705 or msz:MSSIH_2251 or barc:AOA65_2120

5. Nadh:Menaquinone Oxidoreductase (rxn11156_c), EC 1.6.5.2
   NADH + H+ + mql7 ⇌ NAD + Menaquinol  (cytosol)
   Genes: lpg:BB562_14805 or bcz:BCE33L3128

6. rxn03397_c, EC 2.1.1.201
   2-Octaprenyl-6-methoxy-1,4-benzoquinone + S-Adenosyl-L-methionine → 2-Octaprenyl-3-methyl-6-methoxy-1,4-benzoquinone + S-Adenosyl-homocysteine + H+  (cytosol)
   Genes: lpx:ASU28_12705 or msz:MSSIH_2251 or barc:AOA65_2120

7. rxn04674 (rxn04674_c), EC 2.1.1.163
   Demethylphylloquinone + S-Adenosyl-L-methionine → Vitamin K1 + S-Adenosyl-homocysteine + H+  (cytosol)
   Genes: lpx:ASU28_12705 or msz:MSSIH_2251 or barc:AOA65_2120

8. RXN-2562 (rxn23800_c), EC 2.1.1.95
   delta-Tocopherol + S-Adenosyl-L-methionine → beta-Tocopherol + S-Adenosyl-homocysteine + H+  (cytosol)
   Genes: moc:BB934_00915

9. S-adenosyl-L-methionine:gamma-tocopherol 5-O-methyltransferase (rxn27334_c), EC 2.1.1.95
   gamma-Tocopherol + S-Adenosyl-L-methionine → Vitamin E + S-Adenosyl-homocysteine + H+  (cytosol)
   Genes: moc:BB934_00915